One subsystem of 1208 (emmaatlls/git_repository_emma), a genome-scale metabolic model of an organism or community that the file does not name: 123 reactions and 22 genes.
The model file names no subsystems; reactions are grouped by the subsystem or pathway that their identifiers have in BiGG, VMH, KEGG or MetaCyc, so a group may be only a fragment of its pathway.

reaction | equation | compartment | EC | gene rule | PMID
Acyl-(acyl carrier protein):phosphate acyltransferase (C12:0) | Dodecanoyl-ACP (n-C12:0ACP) + H+ + Phosphate → Acyl carrier protein + Dodecanoly-phosphate (n-C12:0) | cytosol | - | GJPKOK_01809 | -
Acylphosphatase (C12:0) | Dodecanoly-phosphate (n-C12:0) + H2O → Dodecanoate (n-C12:0) + 2 H+ + Phosphate | cytosol | - | GJPKOK_03260 | -
Acyl-(acyl carrier protein):phosphate acyltransferase (C14:0) | H+ + Myristoyl-ACP (n-C14:0ACP) + Phosphate → Acyl carrier protein + Tetradecanoyl-phosphate (n-C14:0) | cytosol | - | GJPKOK_01809 | -
Acylphosphatase (C14:0) | H2O + Tetradecanoyl-phosphate (n-C14:0) → 2 H+ + Phosphate + Tetradecanoate (n-C14:0) | cytosol | - | GJPKOK_03260 | -
2-acyl-glycerophospho-glycerol acyltransferase (n-C14:0) | 2-Acyl-sn-glycero-3-phosphoglycerol (n-C14:0) + ATP + Tetradecanoate (n-C14:0) → AMP + Phosphatidylglycerol (ditetradecanoyl, n-C14:0) + Diphosphate | cytosol | - | - | -
Acyl-(acyl carrier protein):phosphate acyltransferase (C14:1) | H+ + Phosphate + Cis-tetradec-7-enoyl-[acyl-carrier protein] (n-C14:1) → Acyl carrier protein + Tetradecanoyl-phosphate (n-C14:1) | cytosol | - | GJPKOK_01809 | -
Acylphosphatase (C14:1) | H2O + Tetradecanoyl-phosphate (n-C14:1) → 2 H+ + Phosphate + Tetradecenoate (n-C14:1) | cytosol | - | GJPKOK_03260 | -
Acyl-(acyl carrier protein):phosphate acyltransferase (C16:0) | H+ + Palmitoyl-ACP (n-C16:0ACP) + Phosphate → Acyl carrier protein + Hexadecanoyl-phosphate (n-C16:0) | cytosol | - | GJPKOK_01809 | -
Acylphosphatase (C16:0) | H2O + Hexadecanoyl-phosphate (n-C16:0) → 2 H+ + Hexadecanoate (n-C16:0) + Phosphate | cytosol | - | GJPKOK_03260 | -
Acyl-(acyl carrier protein):phosphate acyltransferase (C16:1) | H+ + Cis-hexadec-9-enoyl-[acyl-carrier protein] (n-C16:1) + Phosphate → Acyl carrier protein + Hexadecanoyl-phosphate (n-C16:1) | cytosol | - | GJPKOK_01809 | -
Acyl-phosphate:glycerol-3-phosphate acyltransferase (C16:1) | Glycerol 3-phosphate + Hexadecanoyl-phosphate (n-C16:1) → 1-hexadec-9-enoyl-sn-glycerol 3-phosphate + H+ + Phosphate | cytosol | - | - | -
1-hexadec-7-enoyl-sn-glycerol 3-phosphate O-acyltransferase (n-C16:1) | 1-hexadec-9-enoyl-sn-glycerol 3-phosphate + Cis-hexadec-9-enoyl-[acyl-carrier protein] (n-C16:1) → Acyl carrier protein + 1,2-dihexadec-9-enoyl-sn-glycerol 3-phosphate | cytosol | 2.3.1.51 | GJPKOK_02536 | -
CDP-diacylglycerol synthetase (n-C16:1) | CTP + H+ + 1,2-dihexadec-9-enoyl-sn-glycerol 3-phosphate → CDP-1,2-dihexadec-9-enoylglycerol + Diphosphate | cytosol | 2.7.7.41 | GJPKOK_02701 | -
Phosphatidylglycerol synthase (n-C16:1) | CDP-1,2-dihexadec-9-enoylglycerol + Glycerol 3-phosphate → CMP + H+ + Phosphatidylglycerophosphate (dihexadec-9-enoyl, n-C16:1) | cytosol | 2.7.8.5 | - | -
Phosphatidylserine syntase (n-C16:1) | CDP-1,2-dihexadec-9-enoylglycerol + L-Serine → CMP + H+ + Phosphatidylserine (dihexadec-9-enoyl, n-C16:1) | cytosol | 2.7.8.8 | - | -
Phosphatidylserine decarboxylase (n-C16:1) | H+ + Phosphatidylserine (dihexadec-9-enoyl, n-C16:1) → CO2 + Phosphatidylethanolamine (dihexadec-9enoyl, n-C16:1) | cytosol | 4.1.1.65 | - | -
Acylphosphatase (C16:1) | H2O + Hexadecanoyl-phosphate (n-C16:1) → 2 H+ + Hexadecenoate (n-C16:1) + Phosphate | cytosol | - | GJPKOK_03260 | -
Acyl-(acyl carrier protein):phosphate acyltransferase (C18:0) | H+ + Octadecanoyl-ACP (n-C18:0ACP) + Phosphate → Acyl carrier protein + Octadecanoyl-phosphate (n-C18:0) | cytosol | - | GJPKOK_01809 | -
Acylphosphatase (C18:0) | H2O + Octadecanoyl-phosphate (n-C18:0) → 2 H+ + Octadecanoate (n-C18:0) + Phosphate | cytosol | - | GJPKOK_03260 | -
Acyl-(acyl carrier protein):phosphate acyltransferase (C18:1) | H+ + Cis-octadec-11-enoyl-[acyl-carrier protein] (n-C18:1) + Phosphate → Acyl carrier protein + Octadecanoyl-phosphate (n-C18:1) | cytosol | - | GJPKOK_01809 | -
Acylphosphatase (C18:1) | H2O + Octadecanoyl-phosphate (n-C18:1) → 2 H+ + Octadecenoate (n-C18:1) + Phosphate | cytosol | - | GJPKOK_03260 | -
1-hexadecanoyl-sn-glycerol 3-phosphate O-acyltransferase (n-C16:0) | 1-hexadecanoyl-sn-glycerol 3-phosphate + Palmitoyl-ACP (n-C16:0ACP) → Acyl carrier protein + 1,2-dihexadecanoyl-sn-glycerol 3-phosphate | cytosol | 2.3.1.51 | GJPKOK_02514 or GJPKOK_02536 | -
CDP-diacylglycerol synthetase (n-C16:0) | CTP + H+ + 1,2-dihexadecanoyl-sn-glycerol 3-phosphate → CDP-1,2-dihexadecanoylglycerol + Diphosphate | cytosol | 2.7.7.41 | GJPKOK_02701 or GJPKOK_02702 | -
Phosphatidylglycerol synthase (n-C16:0) | CDP-1,2-dihexadecanoylglycerol + Glycerol 3-phosphate → CMP + H+ + Phosphatidylglycerophosphate (dihexadecanoyl, n-C16:0) | cytosol | 2.7.8.5 | GJPKOK_02623 or GJPKOK_02712 | -
Phosphatidylglycerol phosphate phosphatase (n-C16:0) | H2O + Phosphatidylglycerophosphate (dihexadecanoyl, n-C16:0) → Phosphatidylglycerol (dihexadecanoyl, n-C16:0) + Phosphate | cytosol | 3.1.3.27 | GJPKOK_03483 | -
Phosphatidylserine syntase (n-C16:0) | CDP-1,2-dihexadecanoylglycerol + L-Serine → CMP + H+ + Phosphatidylserine (dihexadecanoyl, n-C16:0) | cytosol | 2.7.8.8 | - | -
Phosphatidylserine decarboxylase (n-C16:0) | H+ + Phosphatidylserine (dihexadecanoyl, n-C16:0) → CO2 + Phosphatidylethanolamine (dihexadecanoyl, n-C16:0) | cytosol | 4.1.1.65 | - | -
Aldose reductase (acetol) | Acetol cytosol + H+ + NADH → (R)-Propane-1,2-diol + NAD+ | cytosol | - | - | -
Diacylglycerol kinase (n-C12:0) | 1,2-Diacyl-sn-glycerol (didodecanoyl, n-C12:0) + ATP → ADP + H+ + 1,2-didodecanoyl-sn-glycerol 3-phosphate | cytosol | - | - | -
CDP-diacylglycerol synthetase (n-C12:0) | CTP + H+ + 1,2-didodecanoyl-sn-glycerol 3-phosphate → CDP-1,2-didodecanoylglycerol + Diphosphate | cytosol | 2.7.7.41 | GJPKOK_02701 | -
Phosphatidylglycerol synthase (n-C12:0) | CDP-1,2-didodecanoylglycerol + Glycerol 3-phosphate → CMP + H+ + Phosphatidylglycerophosphate (didodecanoyl, n-C12:0) | cytosol | 2.7.8.5 | - | -
Phosphatidylglycerol phosphate phosphatase (n-C14:0) | H2O + Phosphatidylglycerophosphate (didodecanoyl, n-C12:0) → Phosphatidylglycerol (didodecanoyl, n-C12:0) + Phosphate | cytosol | 3.1.3.27 | - | -
Phosphatidylserine syntase (n-C12:0) | CDP-1,2-didodecanoylglycerol + L-Serine → CMP + H+ + Phosphatidylserine (didodecanoyl, n-C12:0) | cytosol | 2.7.8.8 | - | -
Phosphatidylserine decarboxylase (n-C12:0) | H+ + Phosphatidylserine (didodecanoyl, n-C12:0) → CO2 + Phosphatidylethanolamine (didodecanoyl, n-C12:0) | cytosol | 4.1.1.65 | - | -
Diacylglycerol kinase (n-C14:0) | 1,2-Diacyl-sn-glycerol (ditetradecanoyl, n-C14:0) + ATP → ADP + H+ + 1,2-ditetradecanoyl-sn-glycerol 3-phosphate | cytosol | - | - | -
CDP-diacylglycerol synthetase (n-C14:0) | CTP + H+ + 1,2-ditetradecanoyl-sn-glycerol 3-phosphate → CDP-1,2-ditetradecanoylglycerol + Diphosphate | cytosol | 2.7.7.41 | GJPKOK_02701 | -
Phosphatidylglycerol synthase (n-C14:0) | CDP-1,2-ditetradecanoylglycerol + Glycerol 3-phosphate → CMP + H+ + Phosphatidylglycerophosphate (ditetradecanoyl, n-C14:0) | cytosol | - | - | -
Diacylglycerol kinase (n-C14:1) | 1,2-Diacyl-sn-glycerol (ditetradec-7-enoyl, n-C14:1) + ATP → ADP + H+ + 1,2-ditetradec-7-enoyl-sn-glycerol 3-phosphate | cytosol | - | - | -
CDP-diacylglycerol synthetase (n-C14:1) | CTP + H+ + 1,2-ditetradec-7-enoyl-sn-glycerol 3-phosphate → CDP-1,2-ditetradec-7-enoylglycerol + Diphosphate | cytosol | 2.7.7.41 | GJPKOK_02701 | -
Phosphatidylglycerol synthase (n-C14:1) | CDP-1,2-ditetradec-7-enoylglycerol + Glycerol 3-phosphate → CMP + H+ + Phosphatidylglycerophosphate (ditetradec-7-enoyl, n-C14:1) | cytosol | - | - | -
Phosphatidylglycerol phosphate phosphatase (n-C14:1) | H2O + Phosphatidylglycerophosphate (ditetradec-7-enoyl, n-C14:1) → Phosphatidylglycerol (ditetradec-7-enoyl, n-C14:1) + Phosphate | cytosol | - | - | -
Phosphatidylserine syntase (n-C14:1) | CDP-1,2-ditetradec-7-enoylglycerol + L-Serine → CMP + H+ + Phosphatidylserine (ditetradec-7-enoyl, n-C14:1) | cytosol | - | - | -
Phosphatidylserine decarboxylase (n-C14:1) | H+ + Phosphatidylserine (ditetradec-7-enoyl, n-C14:1) → CO2 + Phosphatidylethanolamine (ditetradec-7-enoyl, n-C14:1) | cytosol | - | - | -
Diacylglycerol kinase (n-C16:0) | 1,2-Diacyl-sn-glycerol (dihexadecanoyl, n-C16:0) + ATP → ADP + H+ + 1,2-dihexadecanoyl-sn-glycerol 3-phosphate | cytosol | 2.7.1.107 | GJPKOK_03151 or GJPKOK_03926 | -
Diacylglycerol kinase (n-C16:1) | 1,2-Diacyl-sn-glycerol (dihexadec-9-enoyl, n-C16:1) + ATP → ADP + H+ + 1,2-dihexadec-9-enoyl-sn-glycerol 3-phosphate | cytosol | - | - | -
Diacylglycerol kinase (n-C18:0) | 1,2-Diacyl-sn-glycerol (dioctadecanoyl, n-C18:0) + ATP → ADP + H+ + 1,2-dioctadecanoyl-sn-glycerol 3-phosphate | cytosol | - | - | -
CDP-diacylglycerol synthetase (n-C18:0) | CTP + H+ + 1,2-dioctadecanoyl-sn-glycerol 3-phosphate → CDP-1,2-dioctadecanoylglycerol + Diphosphate | cytosol | 2.7.7.41 | GJPKOK_02701 | -
Phosphatidylglycerol synthase (n-C18:0) | CDP-1,2-dioctadecanoylglycerol + Glycerol 3-phosphate → CMP + H+ + Phosphatidylglycerophosphate (dioctadecanoyl, n-C18:0) | cytosol | 2.7.8.5 | - | -
Phosphatidylglycerol phosphate phosphatase (n-C18:0) | H2O + Phosphatidylglycerophosphate (dioctadecanoyl, n-C18:0) → Phosphatidylglycerol (dioctadecanoyl, n-C18:0) + Phosphate | cytosol | 3.1.3.27 | - | -
Phosphatidylserine syntase (n-C18:0) | CDP-1,2-dioctadecanoylglycerol + L-Serine → CMP + H+ + Phosphatidylserine (dioctadecanoyl, n-C18:0) | cytosol | 2.7.8.8 | - | -
Phosphatidylserine decarboxylase (n-C18:0) | H+ + Phosphatidylserine (dioctadecanoyl, n-C18:0) → CO2 + Phosphatidylethanolamine (dioctadecanoyl, n-C18:0) | cytosol | 4.1.1.65 | - | -
Diacylglycerol kinase (n-C18:1) | 1,2-Diacyl-sn-glycerol (dioctadec-11-enoyl, n-C18:1) + ATP → ADP + H+ + 1,2-dioctadec-11-enoyl-sn-glycerol 3-phosphate | cytosol | - | - | -
CDP-diacylglycerol synthetase (n-C18:1) | CTP + H+ + 1,2-dioctadec-11-enoyl-sn-glycerol 3-phosphate → CDP-1,2-dioctadec-11-enoylglycerol + Diphosphate | cytosol | 2.7.7.41 | GJPKOK_02701 | -
Phosphatidylglycerol synthase (n-C18:1) | CDP-1,2-dioctadec-11-enoylglycerol + Glycerol 3-phosphate → CMP + H+ + Phosphatidylglycerophosphate (dioctadec-11-enoyl, n-C18:1) | cytosol | 2.7.8.5 | - | -
Phosphatidylglycerol phosphate phosphatase (n-C18:1) | H2O + Phosphatidylglycerophosphate (dioctadec-11-enoyl, n-C18:1) → Phosphatidylglycerol (dioctadec-11-enoyl, n-C18:1) + Phosphate | cytosol | 3.1.3.27 | - | -
Phosphatidylserine syntase (n-C18:1) | CDP-1,2-dioctadec-11-enoylglycerol + L-Serine → CMP + H+ + Phosphatidylserine (dioctadec-11-enoyl, n-C18:1) | cytosol | 2.7.8.8 | - | -
Phosphatidylserine decarboxylase (n-C18:1) | H+ + Phosphatidylserine (dioctadec-11-enoyl, n-C18:1) → CO2 + Phosphatidylethanolamine (dioctadec-11-enoyl, n-C18:1) | cytosol | 4.1.1.65 | - | -
Glycerol 3 phosphate dehydrogenase  NAD | Dihydroxyacetone phosphate + H+ + NADH ⇌ Glycerol 3-phosphate + NAD+ | cytosol | 1.1.1.8, 1.1.1.94 | GJPKOK_01759 or GJPKOK_01760 | -
Glycerol-3-phosphate acyltransferase (C12:0) | Dodecanoyl-ACP (n-C12:0ACP) + Glycerol 3-phosphate → 1-dodecanoyl-sn-glycerol 3-phosphate + Acyl carrier protein | cytosol | 2.3.1.15 | - | -
1-tetradecanoyl-sn-glycerol 3-phosphate O-acyltransferase (n-C12:0) | 1-dodecanoyl-sn-glycerol 3-phosphate + Dodecanoyl-ACP (n-C12:0ACP) → Acyl carrier protein + 1,2-didodecanoyl-sn-glycerol 3-phosphate | cytosol | 2.3.1.51 | GJPKOK_02536 | -
Glycerol-3-phosphate acyltransferase (C14:1) | Glycerol 3-phosphate + Cis-tetradec-7-enoyl-[acyl-carrier protein] (n-C14:1) → 1-tetradec-7-enoyl-sn-glycerol 3-phosphate + Acyl carrier protein | cytosol | 2.3.1.15 | - | -
1-tetradec-7-enoyl-sn-glycerol 3-phosphate O-acyltransferase (n-C14:1) | 1-tetradec-7-enoyl-sn-glycerol 3-phosphate + Cis-tetradec-7-enoyl-[acyl-carrier protein] (n-C14:1) → Acyl carrier protein + 1,2-ditetradec-7-enoyl-sn-glycerol 3-phosphate | cytosol | 2.3.1.51 | GJPKOK_02536 | -
Glycerol-3-phosphate acyltransferase (C18:0) | Glycerol 3-phosphate + Octadecanoyl-ACP (n-C18:0ACP) → 1-octadecanoyl-sn-glycerol 3-phosphate + Acyl carrier protein | cytosol | 2.3.1.15 | - | -
1-octadecanoyl-sn-glycerol 3-phosphate O-acyltransferase (n-C18:0) | 1-octadecanoyl-sn-glycerol 3-phosphate + Octadecanoyl-ACP (n-C18:0ACP) → Acyl carrier protein + 1,2-dioctadecanoyl-sn-glycerol 3-phosphate | cytosol | 2.3.1.51 | GJPKOK_02536 | -
Glycerol-3-phosphate acyltransferase (C18:1) | Glycerol 3-phosphate + Cis-octadec-11-enoyl-[acyl-carrier protein] (n-C18:1) → 1-octadec-11-enoyl-sn-glycerol 3-phosphate + Acyl carrier protein | cytosol | 2.3.1.15 | - | -
1-octadec-7-enoyl-sn-glycerol 3-phosphate O-acyltransferase (n-C18:1) | 1-octadec-11-enoyl-sn-glycerol 3-phosphate + Cis-octadec-11-enoyl-[acyl-carrier protein] (n-C18:1) → Acyl carrier protein + 1,2-dioctadec-11-enoyl-sn-glycerol 3-phosphate | cytosol | 2.3.1.51 | GJPKOK_02536 | -
Glycerophosphodiester phosphodiesterase (Glycerophosphocholine) | Sn-Glycero-3-phosphocholine + H2O → Choline + Glycerol 3-phosphate + H+ | cytosol | 3.1.4.2, 3.1.4.46 | GJPKOK_00610 or GJPKOK_03147 or GJPKOK_03148 | -
Glycerophosphodiester phosphodiesterase (Glycerophosphoinositol) | Sn-Glycero-3-phospho-1-inositol + H2O → Glycerol 3-phosphate + H+ + Myo-Inositol | cytosol | 3.1.4.44 | GJPKOK_03148 | -
Lysophospholipase L2 (2-acylglycerophosphoethanolamine, n-C12:0) | 2-Acyl-sn-glycero-3-phosphoethanolamine (n-C12:0) + H2O → Dodecanoate (n-C12:0) + Sn-Glycero-3-phosphoethanolamine + H+ | cytosol | - | GJPKOK_02056 | -
Glycerophosphodiester phosphodiesterase (Glycerophosphoethanolamine) | Sn-Glycero-3-phosphoethanolamine + H2O → Ethanolamine + Glycerol 3-phosphate + H+ | cytosol | 3.1.4.2, 3.1.4.46 | GJPKOK_00610 or GJPKOK_03147 or GJPKOK_03148 or GJPKOK_03750 or GJPKOK_03958 | -
Lysophospholipase L2 (2-acylglycerophosphoethanolamine, n-C14:1) | 2-Acyl-sn-glycero-3-phosphoethanolamine (n-C14:1) + H2O → Sn-Glycero-3-phosphoethanolamine + H+ + Tetradecenoate (n-C14:1) | cytosol | - | GJPKOK_02056 | -
Lysophospholipase L2 (2-acylglycerophosphoethanolamine, n-C16:0) | 2-Acyl-sn-glycero-3-phosphoethanolamine (n-C16:0) + H2O → Sn-Glycero-3-phosphoethanolamine + H+ + Hexadecanoate (n-C16:0) | cytosol | 3.1.1.5 | GJPKOK_02056 | -
Lysophospholipase L2 (2-acylglycerophosphoethanolamine, n-C16:1) | 2-Acyl-sn-glycero-3-phosphoethanolamine (n-C16:1) + H2O → Sn-Glycero-3-phosphoethanolamine + H+ + Hexadecenoate (n-C16:1) | cytosol | - | GJPKOK_02056 | -
Lysophospholipase L2 (2-acylglycerophosphoethanolamine, n-C18:0) | 2-Acyl-sn-glycero-3-phosphoethanolamine (n-C18:0) + H2O → Sn-Glycero-3-phosphoethanolamine + H+ + Octadecanoate (n-C18:0) | cytosol | 3.1.1.5 | GJPKOK_00312 or GJPKOK_02056 | -
Lysophospholipase L2 (2-acylglycerophosphoethanolamine, n-C18:1) | 2-Acyl-sn-glycero-3-phosphoethanolamine (n-C18:1) + H2O → Sn-Glycero-3-phosphoethanolamine + H+ + Octadecenoate (n-C18:1) | cytosol | - | GJPKOK_02056 | -
Lysophospholipase L2 (2-acylglycerophosphoglycerol, n-C12:0) | 2-Acyl-sn-glycero-3-phosphoglycerol (n-C12:0) + H2O → Dodecanoate (n-C12:0) + Glycerophosphoglycerol + H+ | cytosol | - | GJPKOK_02056 | -
Glycerophosphodiester phosphodiesterase (Glycerophosphoglycerol) | Glycerophosphoglycerol + H2O → Glycerol 3-phosphate + Glycerol + H+ | cytosol | 3.1.4.46 | GJPKOK_00610 or GJPKOK_03147 | -
Lysophospholipase L2 (2-acylglycerophosphoglycerol, n-C14:1) | 2-Acyl-sn-glycero-3-phosphoglycerol (n-C14:1) + H2O → Glycerophosphoglycerol + H+ + Tetradecenoate (n-C14:1) | cytosol | - | GJPKOK_02056 | -
Lysophospholipase L2 (2-acylglycerophosphoglycerol, n-C16:0) | 2-Acyl-sn-glycero-3-phosphoglycerol (n-C16:0) + H2O → Glycerophosphoglycerol + H+ + Hexadecanoate (n-C16:0) | cytosol | - | GJPKOK_02056 | -
Lysophospholipase L2 (2-acylglycerophosphoglycerol, n-C16:1) | 2-Acyl-sn-glycero-3-phosphoglycerol (n-C16:1) + H2O → Glycerophosphoglycerol + H+ + Hexadecenoate (n-C16:1) | cytosol | - | GJPKOK_02056 | -
Lysophospholipase L2 (2-acylglycerophosphoglycerol, n-C18:0) | 2-Acyl-sn-glycero-3-phosphoglycerol (n-C18:0) + H2O → Glycerophosphoglycerol + H+ + Octadecanoate (n-C18:0) | cytosol | - | GJPKOK_02056 | -
Lysophospholipase L2 (2-acylglycerophosphoglycerol, n-C18:1) | 2-Acyl-sn-glycero-3-phosphoglycerol (n-C18:1) + H2O → Glycerophosphoglycerol + H+ + Octadecenoate (n-C18:1) | cytosol | - | GJPKOK_02056 | -
Phosphatidylglycerol phosphate phosphatase (periplasm, n-C14:0) | H2O + Phosphatidylglycerophosphate (didodecanoyl, n-C12:0) → Phosphatidylglycerol (didodecanoyl, n-C12:0) + Phosphate | periplasm | 3.1.3.27 | - | -
Cardiolipin synthase (periplasmic, n-C12:0) | 2 Phosphatidylglycerol (didodecanoyl, n-C12:0) ⇌ Cardiolipin (tetradodecanoyl, n-C12:0) + Glycerol | periplasm | - | GJPKOK_00430 or GJPKOK_00621 | -
Cardiolipin hydrolase (periplasm, n-C12:0) | Cardiolipin (tetradodecanoyl, n-C12:0) + H2O → H+ + 1,2-didodecanoyl-sn-glycerol 3-phosphate + Phosphatidylglycerol (didodecanoyl, n-C12:0) | periplasm | - | - | -
Phosphatidate phosphatase (periplasmic, n-C12:0) | H2O + 1,2-didodecanoyl-sn-glycerol 3-phosphate → 1,2-Diacyl-sn-glycerol (didodecanoyl, n-C12:0) + Phosphate | periplasm | - | - | -
Phospholipase A1 (phosphatidylglycerol, n-C12:0) (periplasm) | H2O + Phosphatidylglycerol (didodecanoyl, n-C12:0) → 2-Acyl-sn-glycero-3-phosphoglycerol (n-C12:0) + Dodecanoate (n-C12:0) + H+ | periplasm | - | - | -
Cardiolipin synthase (periplasmic, n-C14:0) | 2 Phosphatidylglycerol (ditetradecanoyl, n-C14:0) ⇌ Cardiolipin (tetratetradecanoyl, n-C14:0) + Glycerol | periplasm | - | GJPKOK_00430 or GJPKOK_00621 | -
Cardiolipin hydrolase (periplasm, n-C14:0) | Cardiolipin (tetratetradecanoyl, n-C14:0) + H2O → H+ + 1,2-ditetradecanoyl-sn-glycerol 3-phosphate + Phosphatidylglycerol (ditetradecanoyl, n-C14:0) | periplasm | - | - | -
Phosphatidate phosphatase (periplasmic, n-C14:0) | H2O + 1,2-ditetradecanoyl-sn-glycerol 3-phosphate → 1,2-Diacyl-sn-glycerol (ditetradecanoyl, n-C14:0) + Phosphate | periplasm | - | - | -
Phospholipase A1 (phosphatidylglycerol, n-C14:0) (periplasm) | H2O + Phosphatidylglycerol (ditetradecanoyl, n-C14:0) → 2-Acyl-sn-glycero-3-phosphoglycerol (n-C14:0) + H+ + Tetradecanoate (n-C14:0) | periplasm | - | - | -
Cardiolipin synthase (periplasmic, n-C14:1) | 2 Phosphatidylglycerol (ditetradec-7-enoyl, n-C14:1) ⇌ Cardiolipin (tetratetradec-7-enoyl, n-C14:1) + Glycerol | periplasm | - | GJPKOK_00430 or GJPKOK_00621 | -
Cardiolipin hydrolase (periplasm, n-C14:1) | Cardiolipin (tetratetradec-7-enoyl, n-C14:1) + H2O → H+ + 1,2-ditetradec-7-enoyl-sn-glycerol 3-phosphate + Phosphatidylglycerol (ditetradec-7-enoyl, n-C14:1) | periplasm | - | - | -
Phosphatidate phosphatase (periplasmic, n-C14:1) | H2O + 1,2-ditetradec-7-enoyl-sn-glycerol 3-phosphate → 1,2-Diacyl-sn-glycerol (ditetradec-7-enoyl, n-C14:1) + Phosphate | periplasm | - | - | -
Phospholipase A1 (phosphatidylglycerol, n-C14:1) (periplasm) | H2O + Phosphatidylglycerol (ditetradec-7-enoyl, n-C14:1) → 2-Acyl-sn-glycero-3-phosphoglycerol (n-C14:1) + H+ + Tetradecenoate (n-C14:1) | periplasm | - | - | -
Cardiolipin synthase (periplasmic, n-C16:0) | 2 Phosphatidylglycerol (dihexadecanoyl, n-C16:0) ⇌ Cardiolipin (tetrahexadecanoyl, n-C16:0) + Glycerol | periplasm | - | GJPKOK_00430 or GJPKOK_00621 | -
Cardiolipin hydrolase (periplasm, n-C16:0) | Cardiolipin (tetrahexadecanoyl, n-C16:0) + H2O → H+ + 1,2-dihexadecanoyl-sn-glycerol 3-phosphate + Phosphatidylglycerol (dihexadecanoyl, n-C16:0) | periplasm | - | - | -
Phosphatidate phosphatase (periplasmic, n-C16:0) | H2O + 1,2-dihexadecanoyl-sn-glycerol 3-phosphate → 1,2-Diacyl-sn-glycerol (dihexadecanoyl, n-C16:0) + Phosphate | periplasm | 3.1.3.4 | - | -
Phospholipase A1 (phosphatidylglycerol, n-C16:0) (periplasm) | H2O + Phosphatidylglycerol (dihexadecanoyl, n-C16:0) → 2-Acyl-sn-glycero-3-phosphoglycerol (n-C16:0) + H+ + Hexadecanoate (n-C16:0) | periplasm | - | - | -
Cardiolipin synthase (periplasmic, n-C16:1) | 2 Phosphatidylglycerol (dihexadec-9-enoyl, n-C16:1) ⇌ Cardiolipin (tetrahexadec-9-enoyl, n-C16:1) + Glycerol | periplasm | - | GJPKOK_00430 or GJPKOK_00621 | -
Cardiolipin hydrolase (periplasm, n-C16:1) | Cardiolipin (tetrahexadec-9-enoyl, n-C16:1) + H2O → H+ + 1,2-dihexadec-9-enoyl-sn-glycerol 3-phosphate + Phosphatidylglycerol (dihexadec-9-enoyl, n-C16:1) | periplasm | - | - | -
Phosphatidate phosphatase (periplasmic, n-C16:1) | H2O + 1,2-dihexadec-9-enoyl-sn-glycerol 3-phosphate → 1,2-Diacyl-sn-glycerol (dihexadec-9-enoyl, n-C16:1) + Phosphate | periplasm | - | - | -
Phospholipase A1 (phosphatidylglycerol, n-C16:1) (periplasm) | H2O + Phosphatidylglycerol (dihexadec-9-enoyl, n-C16:1) → 2-Acyl-sn-glycero-3-phosphoglycerol (n-C16:1) + H+ + Hexadecenoate (n-C16:1) | periplasm | - | - | -
Cardiolipin synthase (periplasmic, n-C18:0) | 2 Phosphatidylglycerol (dioctadecanoyl, n-C18:0) ⇌ Cardiolipin (tetraoctadecanoyl, n-C18:0) + Glycerol | periplasm | - | GJPKOK_00430 or GJPKOK_00621 | -
Cardiolipin hydrolase (periplasm, n-C18:0) | Cardiolipin (tetraoctadecanoyl, n-C18:0) + H2O → H+ + 1,2-dioctadecanoyl-sn-glycerol 3-phosphate + Phosphatidylglycerol (dioctadecanoyl, n-C18:0) | periplasm | - | - | -
Phosphatidate phosphatase (periplasmic, n-C18:0) | H2O + 1,2-dioctadecanoyl-sn-glycerol 3-phosphate → 1,2-Diacyl-sn-glycerol (dioctadecanoyl, n-C18:0) + Phosphate | periplasm | - | - | -
Phospholipase A1 (phosphatidylglycerol, n-C18:0) (periplasm) | H2O + Phosphatidylglycerol (dioctadecanoyl, n-C18:0) → 2-Acyl-sn-glycero-3-phosphoglycerol (n-C18:0) + H+ + Octadecanoate (n-C18:0) | periplasm | - | - | -
Cardiolipin synthase (periplasmic, n-C18:1) | 2 Phosphatidylglycerol (dioctadec-11-enoyl, n-C18:1) ⇌ Cardiolipin (tetraoctadec-11-enoyl, n-C18:1) + Glycerol | periplasm | - | GJPKOK_00430 or GJPKOK_00621 | -
Cardiolipin hydrolase (periplasm, n-C18:1) | Cardiolipin (tetraoctadec-11-enoyl, n-C18:1) + H2O → H+ + 1,2-dioctadec-11-enoyl-sn-glycerol 3-phosphate + Phosphatidylglycerol (dioctadec-11-enoyl, n-C18:1) | periplasm | - | - | -
Phosphatidate phosphatase (periplasmic, n-C18:1) | H2O + 1,2-dioctadec-11-enoyl-sn-glycerol 3-phosphate → 1,2-Diacyl-sn-glycerol (dioctadec-11-enoyl, n-C18:1) + Phosphate | periplasm | - | - | -
Phospholipase A1 (phosphatidylglycerol, n-C18:1) (periplasm) | H2O + Phosphatidylglycerol (dioctadec-11-enoyl, n-C18:1) → 2-Acyl-sn-glycero-3-phosphoglycerol (n-C18:1) + H+ + Octadecenoate (n-C18:1) | periplasm | - | - | -
Phosphatidylglycerol phosphate phosphatase (periplasm, n-C14:0) | H2O + Phosphatidylglycerophosphate (ditetradecanoyl, n-C14:0) → Phosphatidylglycerol (ditetradecanoyl, n-C14:0) + Phosphate | periplasm | - | - | -
Phosphatidylglycerol phosphate phosphatase (periplasm, n-C14:1) | H2O + Phosphatidylglycerophosphate (ditetradec-7-enoyl, n-C14:1) → Phosphatidylglycerol (ditetradec-7-enoyl, n-C14:1) + Phosphate | periplasm | - | - | -
Phosphatidylglycerol phosphate phosphatase (periplasm, n-C16:0) | H2O + Phosphatidylglycerophosphate (dihexadecanoyl, n-C16:0) → Phosphatidylglycerol (dihexadecanoyl, n-C16:0) + Phosphate | periplasm | 3.1.3.27 | - | -
Phosphatidylglycerol phosphate phosphatase (periplasm, n-C16:1) | H2O + Phosphatidylglycerophosphate (dihexadec-9-enoyl, n-C16:1) → Phosphatidylglycerol (dihexadec-9-enoyl, n-C16:1) + Phosphate | periplasm | 3.1.3.27 | - | -
Phosphatidylglycerol phosphate phosphatase (periplasm, n-C18:0) | H2O + Phosphatidylglycerophosphate (dioctadecanoyl, n-C18:0) → Phosphatidylglycerol (dioctadecanoyl, n-C18:0) + Phosphate | periplasm | 3.1.3.27 | - | -
Phosphatidylglycerol phosphate phosphatase (periplasm, n-C18:1) | H2O + Phosphatidylglycerophosphate (dioctadec-11-enoyl, n-C18:1) → Phosphatidylglycerol (dioctadec-11-enoyl, n-C18:1) + Phosphate | periplasm | 3.1.3.27 | - | -
Phospholipase A1 (phosphatidylethanolamine, n-C12:0) (periplasm) | H2O + Phosphatidylethanolamine (didodecanoyl, n-C12:0) → 2-Acyl-sn-glycero-3-phosphoethanolamine (n-C12:0) + Dodecanoate (n-C12:0) + H+ | periplasm | - | - | -
Phospholipase A1 (phosphatidylethanolamine, n-C14:1) (periplasm) | H2O + Phosphatidylethanolamine (ditetradec-7-enoyl, n-C14:1) → 2-Acyl-sn-glycero-3-phosphoethanolamine (n-C14:1) + H+ + Tetradecenoate (n-C14:1) | periplasm | - | - | -
Phospholipase A1 (phosphatidylethanolamine, n-C16:0) (periplasm) | H2O + Phosphatidylethanolamine (dihexadecanoyl, n-C16:0) → 2-Acyl-sn-glycero-3-phosphoethanolamine (n-C16:0) + H+ + Hexadecanoate (n-C16:0) | periplasm | 3.1.1.32 | - | -
Phospholipase A1 (phosphatidylethanolamine, n-C16:1) (periplasm) | H2O + Phosphatidylethanolamine (dihexadec-9enoyl, n-C16:1) → 2-Acyl-sn-glycero-3-phosphoethanolamine (n-C16:1) + H+ + Hexadecenoate (n-C16:1) | periplasm | - | - | -
Phospholipase A1 (phosphatidylethanolamine, n-C18:0) (periplasm) | H2O + Phosphatidylethanolamine (dioctadecanoyl, n-C18:0) → 2-Acyl-sn-glycero-3-phosphoethanolamine (n-C18:0) + H+ + Octadecanoate (n-C18:0) | periplasm | 3.1.1.32 | - | -
Phospholipase A1  phosphatidylethanolamine  n C181   periplasm | H2O + Phosphatidylethanolamine (dioctadec-11-enoyl, n-C18:1) → 2-Acyl-sn-glycero-3-phosphoethanolamine (n-C18:1) + H+ + Vaccenic acid | periplasm | - | - | -

Subsystem: Glycerophospholipid metabolism